One subsystem of AGORA2 Capnocytophaga sp oral taxon 335 str F0486, a genome-scale metabolic model of Capnocytophaga sp oral taxon 335 str F0486, version 2.01: 3 reactions and 3 genes.

reaction | equation | compartment | EC | gene rule | PMID
NG,NG-Dimethyl-L-arginine dimethylamidohydrolase | NG,NG-Dimethyl-L-arginine + H2O ⇌ L-citrulline + Dimethylamine | cytosol | 3.5.3.18 | HMPREF1320_RS10350 | -
NADPH protein-disulfide oxidoreductase | NADP+ + Protein dithiol ⇌ H+ + NADPH + Protein disulfide | cytosol | - | HMPREF1320_RS05535 | -
Peptide-methionine thioredoxin-disulfide S-oxidoreductase | H2O + Peptide-L-methionine + Oxidized thioredoxin ⇌ Peptide-L-methionine (R)-S-oxide + Reduced thioredoxin | cytosol | - | HMPREF1320_RS00440 | -

Genes: HMPREF1320_RS10350, HMPREF1320_RS05535, HMPREF1320_RS00440

Subsystem: Others